# Metabolic pathways - Paenibacillus cellulosilyticus (part 4 of 8)
KEGG pathway pcel01100
Organism: Paenibacillus cellulosilyticus (Prokaryotes > Bacteria > Bacilli > Paenibacillus)
The steps and any description are KEGG's general ones. This genome's genes are matched to them by orthology.

## Pyruvate oxidation, pyruvate => acetyl-CoA (module M00307, complete in this genome)
- Alternative to steps 1-3: Pyruvate <=> Acetyl-CoA. Pyruvate + CoA + NAD+ <=> Acetyl-CoA + CO2 + NADH + H+ (R00209, EC 1.2.1.104). Catalysed by pyruvate dehydrogenase E1 component subunit alpha: pdhA; pyruvate dehydrogenase E1 component subunit beta: HUB94_14895; dihydrolipoyl dehydrogenase: lpdA; pyruvate dehydrogenase E2 component (dihydrolipoyllysine-residue acetyltransferase): HUB94_14900. Alternatively: 2 Reduced ferredoxin + Acetyl-CoA + CO2 + 2 H+ <=> 2 Oxidized ferredoxin + Pyruvate + CoA (R01196, EC 1.2.7.11). Catalysed by 2-oxoglutarate/2-oxoacid ferredoxin oxidoreductase subunit alpha: HUB94_18365; 2-oxoglutarate/2-oxoacid ferredoxin oxidoreductase subunit beta: HUB94_18360.
4) Enzyme N6-(dihydrolipoyl)lysine <=> Enzyme N6-(lipoyl)lysine. Reaction R07618 (lpdA), as in step 6 of module M00009.

## Phosphatidylethanolamine (PE) biosynthesis, PA => PS => PE (module M00093, complete in this genome)
1) Phosphatidate <=> CDP-diacylglycerol. CTP + Phosphatidate <=> Diphosphate + CDP-diacylglycerol (R01799, EC 2.7.7.41). Catalysed by phosphatidate cytidylyltransferase: HUB94_12370, HUB94_18580.
2) CDP-diacylglycerol <=> Phosphatidylserine. CDP-diacylglycerol + L-Serine <=> CMP + Phosphatidylserine (R01800, EC 2.7.8.8). Catalysed by CDP-diacylglycerol---serine O-phosphatidyltransferase: HUB94_12375, pssA (HUB94_26560).
3) Phosphatidylserine <=> Phosphatidylethanolamine. Phosphatidylserine <=> Phosphatidylethanolamine + CO2 (R02055, EC 4.1.1.65). Catalysed by phosphatidylserine decarboxylase: psd (HUB94_08550).

## Arginine biosynthesis, ornithine => arginine (module M00844, complete in this genome)
1) Carbamoyl phosphate + L-Ornithine <=> L-Citrulline. Carbamoyl phosphate + L-Ornithine <=> Orthophosphate + L-Citrulline (R01398, EC 2.1.3.3). Catalysed by ornithine carbamoyltransferase: HUB94_17240, argF (HUB94_26800).
2) L-Citrulline + L-Aspartate <=> N-(L-Arginino)succinate. ATP + L-Citrulline + L-Aspartate <=> AMP + Diphosphate + N-(L-Arginino)succinate (R01954, EC 6.3.4.5). Catalysed by argininosuccinate synthase: HUB94_26795.
3) N-(L-Arginino)succinate <=> L-Arginine + Fumarate. N-(L-Arginino)succinate <=> Fumarate + L-Arginine (R01086, EC 4.3.2.1). Catalysed by argininosuccinate lyase: argH (HUB94_26790).

## GDP-D-Rha biosynthesis, GDP-Man => GDP-D-Rha (module M01018, complete in this genome)
1) GDP-mannose <=> GDP-4-dehydro-6-deoxy-D-mannose. GDP-mannose <=> GDP-4-dehydro-6-deoxy-D-mannose + H2O (R00888, EC 4.2.1.47). Catalysed by GDPmannose 4,6-dehydratase: gmd (HUB94_27580), gmd (HUB94_27645).
2) GDP-4-dehydro-6-deoxy-D-mannose <=> GDP-6-deoxy-D-mannose. GDP-6-deoxy-D-mannose + NAD+ <=> GDP-4-dehydro-6-deoxy-D-mannose + NADH + H+ (R03397, EC 1.1.1.281). Catalysed by GDP-4-dehydro-6-deoxy-D-mannose reductase: HUB94_07815. Alternatively: GDP-6-deoxy-D-mannose + NADP+ <=> GDP-4-dehydro-6-deoxy-D-mannose + NADPH + H+ (R03399, EC 1.1.1.281). Catalysed by GDP-4-dehydro-6-deoxy-D-mannose reductase: HUB94_07815.

## Cysteine biosynthesis, serine => cysteine (module M00021, complete in this genome)
1) L-Serine <=> O-Acetyl-L-serine. L-Serine + Acetyl-CoA <=> O-Acetyl-L-serine + CoA (R00586, EC 2.3.1.30). Catalysed by serine O-acetyltransferase: cysE (HUB94_26525).
2) O-Acetyl-L-serine + Hydrogen sulfide <=> L-Cysteine. O-Acetyl-L-serine + Hydrogen sulfide <=> L-Cysteine + Acetate (R00897, EC 2.5.1.47). Catalysed by cysteine synthase: cysK (HUB94_00425), HUB94_06150, cysK (HUB94_08330), cysK (HUB94_20720), cysK (HUB94_30010).

## Phosphate acetyltransferase-acetate kinase pathway, acetyl-CoA => acetate (module M00579, complete in this genome)
1) Acetyl-CoA <=> Acetyl phosphate. Acetyl-CoA + Orthophosphate <=> CoA + Acetyl phosphate (R00230, EC 2.3.1.8). Catalysed by putative phosphotransacetylase: HUB94_18355.
2) Acetyl phosphate <=> Acetate. ATP + Acetate <=> ADP + Acetyl phosphate (R00315, EC 2.7.2.1). Catalysed by acetate kinase: HUB94_14265.

## UDP-GlcA/GalA biosynthesis, UDP-Glc => UDP-GlcA => UDP-GalA (module M00999, complete in this genome)
1) UDP-glucose <=> UDP-glucuronate. UDP-glucose + H2O + 2 NAD+ <=> UDP-glucuronate + 2 NADH + 2 H+ (R00286, EC 1.1.1.22). Catalysed by UDPglucose 6-dehydrogenase: HUB94_07730, HUB94_12185, HUB94_19730, HUB94_23835, HUB94_27600.
2) UDP-glucuronate <=> UDP-D-galacturonate (R01385, EC 5.1.3.6). Catalysed by UDP-glucuronate 4-epimerase: HUB94_07705, HUB94_19725, HUB94_27610.

## beta-Oxidation (module M00087, partly present)
1) Palmitoyl-CoA <=> trans-Hexadec-2-enoyl-CoA. Reaction R01279. No gene is listed for this step.
2) trans-Hexadec-2-enoyl-CoA <=> (S)-3-Hydroxyhexadecanoyl-CoA. (S)-3-Hydroxyhexadecanoyl-CoA <=> trans-Hexadec-2-enoyl-CoA + H2O (R04738, EC 4.2.1.17). Catalysed by enoyl-CoA hydratase: HUB94_06720.
3) (S)-3-Hydroxyhexadecanoyl-CoA <=> 3-Oxopalmitoyl-CoA. (S)-3-Hydroxyhexadecanoyl-CoA + NAD+ <=> 3-Oxopalmitoyl-CoA + NADH + H+ (R04737, EC 1.1.1.35). Catalysed by 3-hydroxyacyl-CoA dehydrogenase: HUB94_28765; 3-hydroxyacyl-CoA dehydrogenase: HUB94_05670.
4) 3-Oxopalmitoyl-CoA <=> Tetradecanoyl-CoA + Acetyl-CoA. Tetradecanoyl-CoA + Acetyl-CoA <=> CoA + 3-Oxopalmitoyl-CoA (R03991, EC 2.3.1.16). Catalysed by acetyl-CoA acyltransferase: HUB94_05675.
5) Tetradecanoyl-CoA <=> trans-Tetradec-2-enoyl-CoA. Reaction R03990. No gene is listed for this step.
6) trans-Tetradec-2-enoyl-CoA <=> (S)-3-Hydroxytetradecanoyl-CoA. (S)-3-Hydroxytetradecanoyl-CoA <=> trans-Tetradec-2-enoyl-CoA + H2O (R04740, EC 4.2.1.17). Catalysed by enoyl-CoA hydratase: HUB94_06720.
7) (S)-3-Hydroxytetradecanoyl-CoA <=> 3-Oxotetradecanoyl-CoA. (S)-3-Hydroxytetradecanoyl-CoA + NAD+ <=> 3-Oxotetradecanoyl-CoA + NADH (R04739, EC 1.1.1.35). Catalysed by 3-hydroxyacyl-CoA dehydrogenase: HUB94_28765; 3-hydroxyacyl-CoA dehydrogenase: HUB94_05670.
8) 3-Oxotetradecanoyl-CoA <=> Lauroyl-CoA + Acetyl-CoA. Lauroyl-CoA + Acetyl-CoA <=> CoA + 3-Oxotetradecanoyl-CoA (R03858, EC 2.3.1.16). Catalysed by acetyl-CoA acyltransferase: HUB94_05675.
9) Lauroyl-CoA <=> 2-trans-Dodecenoyl-CoA. Reaction R03857. No gene is listed for this step.
10) 2-trans-Dodecenoyl-CoA <=> (S)-3-Hydroxydodecanoyl-CoA. (S)-3-Hydroxydodecanoyl-CoA <=> 2-trans-Dodecenoyl-CoA + H2O (R04170, EC 4.2.1.17). Catalysed by enoyl-CoA hydratase: HUB94_06720.
11) (S)-3-Hydroxydodecanoyl-CoA <=> 3-Oxododecanoyl-CoA. (S)-3-Hydroxydodecanoyl-CoA + NAD+ <=> 3-Oxododecanoyl-CoA + NADH + H+ (R04741, EC 1.1.1.35). Catalysed by 3-hydroxyacyl-CoA dehydrogenase: HUB94_28765; 3-hydroxyacyl-CoA dehydrogenase: HUB94_05670.
12) 3-Oxododecanoyl-CoA <=> Decanoyl-CoA + Acetyl-CoA. Decanoyl-CoA + Acetyl-CoA <=> CoA + 3-Oxododecanoyl-CoA (R04742, EC 2.3.1.16). Catalysed by acetyl-CoA acyltransferase: HUB94_05675.
13) Decanoyl-CoA <=> trans-Dec-2-enoyl-CoA. Reaction R04754. No gene is listed for this step.
14) trans-Dec-2-enoyl-CoA <=> (S)-Hydroxydecanoyl-CoA. (S)-Hydroxydecanoyl-CoA <=> trans-Dec-2-enoyl-CoA + H2O (R04744, EC 4.2.1.17). Catalysed by enoyl-CoA hydratase: HUB94_06720.
15) (S)-Hydroxydecanoyl-CoA <=> 3-Oxodecanoyl-CoA. (S)-Hydroxydecanoyl-CoA + NAD+ <=> 3-Oxodecanoyl-CoA + NADH + H+ (R04743, EC 1.1.1.35). Catalysed by 3-hydroxyacyl-CoA dehydrogenase: HUB94_28765; 3-hydroxyacyl-CoA dehydrogenase: HUB94_05670.
16) 3-Oxodecanoyl-CoA <=> Octanoyl-CoA + Acetyl-CoA. Octanoyl-CoA + Acetyl-CoA <=> CoA + 3-Oxodecanoyl-CoA (R03778, EC 2.3.1.16). Catalysed by acetyl-CoA acyltransferase: HUB94_05675.
17) Octanoyl-CoA <=> trans-Oct-2-enoyl-CoA. Reaction R03777. No gene is listed for this step.
18) trans-Oct-2-enoyl-CoA <=> (S)-3-Hydroxyoctanoyl-CoA. (S)-3-Hydroxyoctanoyl-CoA <=> trans-Oct-2-enoyl-CoA + H2O (R04746, EC 4.2.1.17). Catalysed by enoyl-CoA hydratase: HUB94_06720.
19) (S)-3-Hydroxyoctanoyl-CoA <=> 3-Oxooctanoyl-CoA. (S)-3-Hydroxyoctanoyl-CoA + NAD+ <=> 3-Oxooctanoyl-CoA + NADH + H+ (R04745, EC 1.1.1.35). Catalysed by 3-hydroxyacyl-CoA dehydrogenase: HUB94_28765; 3-hydroxyacyl-CoA dehydrogenase: HUB94_05670.
20) 3-Oxooctanoyl-CoA <=> Hexanoyl-CoA + Acetyl-CoA. Hexanoyl-CoA + Acetyl-CoA <=> CoA + 3-Oxooctanoyl-CoA (R04747, EC 2.3.1.16). Catalysed by acetyl-CoA acyltransferase: HUB94_05675.
21) Hexanoyl-CoA <=> trans-Hex-2-enoyl-CoA. Hexanoyl-CoA + FAD <=> trans-Hex-2-enoyl-CoA + FADH2 (R04751, EC 1.3.8.1). Catalysed by butyryl-CoA dehydrogenase: HUB94_17475.
22) trans-Hex-2-enoyl-CoA <=> (S)-Hydroxyhexanoyl-CoA. Reaction R04749. No gene is listed for this step.
23) (S)-Hydroxyhexanoyl-CoA <=> 3-Oxohexanoyl-CoA. (S)-Hydroxyhexanoyl-CoA + NAD+ <=> 3-Oxohexanoyl-CoA + NADH + H+ (R04748, EC 1.1.1.35). Catalysed by 3-hydroxyacyl-CoA dehydrogenase: HUB94_28765; 3-hydroxyacyl-CoA dehydrogenase: HUB94_05670.
24) 3-Oxohexanoyl-CoA <=> Butanoyl-CoA + Acetyl-CoA. Acetyl-CoA + Butanoyl-CoA <=> CoA + 3-Oxohexanoyl-CoA (R01177, EC 2.3.1.16, 2.3.1.9). Catalysed by acetyl-CoA C-acetyltransferase: HUB94_17470; acetyl-CoA acyltransferase: HUB94_05675.
25) Butanoyl-CoA <=> Crotonoyl-CoA. Butanoyl-CoA + FAD <=> FADH2 + Crotonoyl-CoA (R01175, EC 1.3.8.1). Catalysed by butyryl-CoA dehydrogenase: HUB94_17475.
26) Crotonoyl-CoA <=> (S)-3-Hydroxybutanoyl-CoA. (S)-3-Hydroxybutanoyl-CoA <=> Crotonoyl-CoA + H2O (R03026, EC 4.2.1.17). Catalysed by enoyl-CoA hydratase: HUB94_06720.
27) (S)-3-Hydroxybutanoyl-CoA <=> Acetoacetyl-CoA. (S)-3-Hydroxybutanoyl-CoA + NAD+ <=> Acetoacetyl-CoA + NADH + H+ (R01975, EC 1.1.1.35). Catalysed by 3-hydroxyacyl-CoA dehydrogenase: HUB94_28765; 3-hydroxyacyl-CoA dehydrogenase: HUB94_05670.
28) Acetoacetyl-CoA <=> Acetyl-CoA. 2 Acetyl-CoA <=> CoA + Acetoacetyl-CoA (R00238, EC 2.3.1.16, 2.3.1.9). Catalysed by acetyl-CoA C-acetyltransferase: HUB94_17470; acetyl-CoA acyltransferase: HUB94_05675.

## Reductive pentose phosphate cycle (Calvin cycle) (module M00165, partly present)
1) CO2 + D-Ribulose 1,5-bisphosphate <=> 3-Phospho-D-glycerate. Reaction R00024. No gene is listed for this step.
2) 3-Phospho-D-glycerate <=> 3-Phospho-D-glyceroyl phosphate. Reaction R01512 (HUB94_03735), as in step 7 of module M00001.
3) 3-Phospho-D-glyceroyl phosphate <=> D-Glyceraldehyde 3-phosphate. Reaction R01061 (gap), as in step 6 of module M00001.
4) D-Glyceraldehyde 3-phosphate <=> Glycerone phosphate. Reaction R01015 (HUB94_03740), as in step 5 of module M00001.
5) D-Glyceraldehyde 3-phosphate + Glycerone phosphate <=> D-Fructose 1,6-bisphosphate. Reaction R01068 (fba), as in step 4 of module M00001.
6) D-Fructose 1,6-bisphosphate <=> D-Fructose 6-phosphate. D-Fructose 1,6-bisphosphate + H2O <=> D-Fructose 6-phosphate + Orthophosphate (R00762, EC 3.1.3.11). Catalysed by fructose-1,6-bisphosphatase II: glpX (HUB94_22590).
7) D-Fructose 6-phosphate + D-Glyceraldehyde 3-phosphate <=> D-Erythrose 4-phosphate + D-Xylulose 5-phosphate. Reaction R01067 (HUB94_00335, tkt), as in step 8 of module M00004.
8) D-Erythrose 4-phosphate + Glycerone phosphate <=> Sedoheptulose 1,7-bisphosphate. Sedoheptulose 1,7-bisphosphate <=> Glycerone phosphate + D-Erythrose 4-phosphate (R01829, EC 4.1.2.13). Catalysed by fructose-bisphosphate aldolase, class II: fba.
9) From the product of step 7: D-Erythrose 4-phosphate + D-Fructose 6-phosphate <=> Sedoheptulose 7-phosphate + D-Glyceraldehyde 3-phosphate. Reaction R08575 (fsa), as in step 7 of module M00004.
10) From the product of step 8: Sedoheptulose 1,7-bisphosphate <=> Sedoheptulose 7-phosphate. Reaction R01845. No gene is listed for this step.
11) Sedoheptulose 7-phosphate + D-Glyceraldehyde 3-phosphate <=> D-Ribose 5-phosphate + D-Xylulose 5-phosphate. Reaction R01641 (HUB94_00335, tkt), as in step 6 of module M00004.
12) D-Ribose 5-phosphate <=> D-Ribulose 5-phosphate. Reaction R01056 (rpiA, rpiB), as in step 5 of module M00004.
13) From the product of step 11: D-Xylulose 5-phosphate <=> D-Ribulose 5-phosphate. Reaction R01529 (HUB94_00575), as in step 4 of module M00004.
14) D-Ribulose 5-phosphate <=> D-Ribulose 1,5-bisphosphate. Reaction R01523. No gene is listed for this step.

## Heme biosynthesis, plants and bacteria, glutamate => heme (module M00121, partly present)
1) L-Glutamate <=> L-Glutamyl-tRNA(Glu). tRNA(Glu) + L-Glutamate + ATP <=> L-Glutamyl-tRNA(Glu) + Diphosphate + AMP (R05578, EC 6.1.1.17, 6.1.1.24). Catalysed by glutamyl-tRNA synthetase: gluQRS (HUB94_18190); nondiscriminating glutamyl-tRNA synthetase: HUB94_26530.
2) L-Glutamyl-tRNA(Glu) <=> (S)-4-Amino-5-oxopentanoate. Reaction R04109 (HUB94_19575), as in step 1 of module M00926.
3) (S)-4-Amino-5-oxopentanoate <=> 5-Aminolevulinate. Reaction R02272 (HUB94_06005, HUB94_10670, hemL), as in step 2 of module M00926.
4) 5-Aminolevulinate <=> Porphobilinogen. Reaction R00036 (hemB), as in step 3 of module M00926.
5) Porphobilinogen <=> Hydroxymethylbilane. Reaction R00084 (hemC), as in step 4 of module M00926.
6) Hydroxymethylbilane <=> Uroporphyrinogen III. Reaction R03165 (HUB94_27530, cobA), as in step 5 of module M00926.
7) Uroporphyrinogen III <=> Coproporphyrinogen III. Reaction R03197 (hemE), as in step 6 of module M00926.
8) Coproporphyrinogen III <=> Protoporphyrinogen IX. Reaction R03220 or R06895. No gene is listed for this step.
9) Protoporphyrinogen IX <=> Protoporphyrin. Protoporphyrinogen IX + 3 Oxygen <=> Protoporphyrin + 3 Hydrogen peroxide (R03222, EC 1.3.3.4). Catalysed by protoporphyrinogen/coproporphyrinogen III oxidase: hemG. Alternatively: Protoporphyrinogen IX + 3 Quinone <=> Protoporphyrin + 3 Hydroquinone (R09489, EC 1.3.5.3). Catalysed by menaquinone-dependent protoporphyrinogen oxidase: HUB94_22050.
10) Protoporphyrin <=> Heme. Protoporphyrin + Fe2+ <=> Heme + 2 H+ (R00310, EC 4.98.1.1). Catalysed by protoporphyrin/coproporphyrin ferrochelatase: HUB94_10975.

## Pimeloyl-ACP biosynthesis, BioC-BioH pathway, malonyl-ACP => pimeloyl-ACP (module M00572, partly present)
1) Malonyl-[acyl-carrier protein] <=> Malonyl-[acp] methyl ester. Reaction R09543. No gene is listed for this step.
2) Malonyl-[acp] methyl ester <=> 3-Ketoglutaryl-[acp] methyl ester. Malonyl-[acp] methyl ester + Malonyl-[acyl-carrier protein] <=> 3-Ketoglutaryl-[acp] methyl ester + CO2 + Acyl-carrier protein (R10115, EC 2.3.1.179). Catalysed by 3-oxoacyl-[acyl-carrier-protein] synthase II: HUB94_04195, HUB94_04205, HUB94_18045, fabF.
3) 3-Ketoglutaryl-[acp] methyl ester <=> 3-Hydroxyglutaryl-[acp] methyl ester. 3-Ketoglutaryl-[acp] methyl ester + NADPH + H+ <=> 3-Hydroxyglutaryl-[acp] methyl ester + NADP+ (R10116, EC 1.1.1.100). Catalysed by 3-oxoacyl-[acyl-carrier protein] reductase: HUB94_06840, HUB94_15870, HUB94_16130, fabG, HUB94_22125, HUB94_25585, HUB94_28975.
4) 3-Hydroxyglutaryl-[acp] methyl ester <=> Enoylglutaryl-[acp] methyl ester. 3-Hydroxyglutaryl-[acp] methyl ester <=> Enoylglutaryl-[acp] methyl ester + H2O (R10117, EC 4.2.1.59). Catalysed by 3-hydroxyacyl-[acyl-carrier-protein] dehydratase: HUB94_03950, HUB94_03955, fabZ.
5) Enoylglutaryl-[acp] methyl ester <=> Glutaryl-[acp] methyl ester. Enoylglutaryl-[acp] methyl ester + NADPH + H+ <=> Glutaryl-[acp] methyl ester + NADP+ (R10118, EC 1.3.1.10). Catalysed by enoyl-[acyl-carrier protein] reductase I: fabI.
6) Glutaryl-[acp] methyl ester <=> 3-Ketopimeloyl-[acp] methyl ester. Glutaryl-[acp] methyl ester + Malonyl-[acyl-carrier protein] <=> 3-Ketopimeloyl-[acp] methyl ester + CO2 + Acyl-carrier protein (R10119, EC 2.3.1.179). Catalysed by 3-oxoacyl-[acyl-carrier-protein] synthase II: HUB94_04195, HUB94_04205, HUB94_18045, fabF.
7) 3-Ketopimeloyl-[acp] methyl ester <=> 3-Hydroxypimeloyl-[acp] methyl ester. 3-Ketopimeloyl-[acp] methyl ester + NADPH + H+ <=> 3-Hydroxypimeloyl-[acp] methyl ester + NADP+ (R10120, EC 1.1.1.100). Catalysed by 3-oxoacyl-[acyl-carrier protein] reductase: HUB94_06840, HUB94_15870, HUB94_16130, fabG, HUB94_22125, HUB94_25585, HUB94_28975.
8) 3-Hydroxypimeloyl-[acp] methyl ester <=> Enoylpimeloyl-[acp] methyl ester. 3-Hydroxypimeloyl-[acp] methyl ester <=> Enoylpimeloyl-[acp] methyl ester + H2O (R10121, EC 4.2.1.59). Catalysed by 3-hydroxyacyl-[acyl-carrier-protein] dehydratase: HUB94_03950, HUB94_03955, fabZ.
9) Enoylpimeloyl-[acp] methyl ester <=> Pimeloyl-[acyl-carrier protein] methyl ester. Enoylpimeloyl-[acp] methyl ester + NADPH + H+ <=> Pimeloyl-[acyl-carrier protein] methyl ester + NADP+ (R10122, EC 1.3.1.10). Catalysed by enoyl-[acyl-carrier protein] reductase I: fabI.
10) Pimeloyl-[acyl-carrier protein] methyl ester <=> Pimeloyl-[acyl-carrier protein]. Reaction R09725. No gene is listed for this step.

## Thiamine biosynthesis, prokaryotes, AIR (+ DXP/glycine) => TMP/TPP (module M00895, partly present)
1) Sulfur-carrier protein <=> Adenylyl-[sulfur-carrier protein]. Sulfur-carrier protein + ATP <=> Adenylyl-[sulfur-carrier protein] + Diphosphate (R07459, EC 2.7.7.73). Catalysed by sulfur carrier protein ThiS adenylyltransferase: HUB94_08575, HUB94_20590.
2) Adenylyl-[sulfur-carrier protein] <=> Thiocarboxy-[sulfur-carrier protein]. [Enzyme]-S-sulfanylcysteine + Adenylyl-[sulfur-carrier protein] + Reduced acceptor <=> AMP + Thiocarboxy-[sulfur-carrier protein] + [Enzyme]-cysteine + Acceptor (R07461, EC 2.8.1.4). Catalysed by tRNA uracil 4-sulfurtransferase: thiI (HUB94_01540).
3) New starting compound: Glycine <=> Iminoglycine. Glycine + Oxygen <=> Iminoglycine + Hydrogen peroxide (R07463, EC 1.4.3.19). Catalysed by glycine oxidase: thiO (HUB94_08590).
4) 1-Deoxy-D-xylulose 5-phosphate + Iminoglycine + Thiocarboxy-[sulfur-carrier protein] <=> 2-[(2R,5Z)-2-Carboxy-4-methylthiazol-5(2H)-ylidene]ethyl phosphate. 1-Deoxy-D-xylulose 5-phosphate + Iminoglycine + Thiocarboxy-[sulfur-carrier protein] <=> 2-[(2R,5Z)-2-Carboxy-4-methylthiazol-5(2H)-ylidene]ethyl phosphate + Sulfur-carrier protein + 2 H2O (R10247, EC 2.8.1.10). Catalysed by thiazole synthase: HUB94_08585.
5) 2-[(2R,5Z)-2-Carboxy-4-methylthiazol-5(2H)-ylidene]ethyl phosphate <=> 2-(2-Carboxy-4-methylthiazol-5-yl)ethyl phosphate. Reaction R09977. No gene is listed for this step.
6) New starting compound: Aminoimidazole ribotide <=> 4-Amino-2-methyl-5-(phosphooxymethyl)pyrimidine. Aminoimidazole ribotide + S-Adenosyl-L-methionine <=> 4-Amino-2-methyl-5-(phosphooxymethyl)pyrimidine + 5'-Deoxyadenosine + L-Methionine + Formate + CO (R03472, EC 4.1.99.17). Catalysed by phosphomethylpyrimidine synthase: thiC (HUB94_08570).
7) 4-Amino-2-methyl-5-(phosphooxymethyl)pyrimidine <=> 4-Amino-5-hydroxymethyl-2-methylpyrimidine diphosphate. Reaction R04509 (thiD), as in step 3 of module M00899.
8) 4-Amino-5-hydroxymethyl-2-methylpyrimidine diphosphate + 2-(2-Carboxy-4-methylthiazol-5-yl)ethyl phosphate <=> Thiamin monophosphate. 4-Amino-5-hydroxymethyl-2-methylpyrimidine diphosphate + 2-(2-Carboxy-4-methylthiazol-5-yl)ethyl phosphate <=> Thiamin monophosphate + Diphosphate + CO2 (R10712, EC 2.5.1.3). Catalysed by thiamine-phosphate pyrophosphorylase: thiE, HUB94_28265.
9) Thiamin monophosphate <=> Thiamin diphosphate. ATP + Thiamin monophosphate <=> ADP + Thiamin diphosphate (R00617, EC 2.7.4.16). Catalysed by thiamine-monophosphate kinase: thiL (HUB94_23670).

## Siroheme biosynthesis, glutamyl-tRNA => siroheme (module M00846, partly present)
1) L-Glutamyl-tRNA(Glu) <=> (S)-4-Amino-5-oxopentanoate. Reaction R04109 (HUB94_19575), as in step 1 of module M00926.
2) (S)-4-Amino-5-oxopentanoate <=> 5-Aminolevulinate. Reaction R02272 (HUB94_06005, HUB94_10670, hemL), as in step 2 of module M00926.
3) 5-Aminolevulinate <=> Porphobilinogen. Reaction R00036 (hemB), as in step 3 of module M00926.
4) Porphobilinogen <=> Hydroxymethylbilane. Reaction R00084 (hemC), as in step 4 of module M00926.
5) Hydroxymethylbilane <=> Uroporphyrinogen III. Reaction R03165 (HUB94_27530, cobA), as in step 5 of module M00926.
6) Uroporphyrinogen III <=> Precorrin 2. 2 S-Adenosyl-L-methionine + Uroporphyrinogen III <=> 2 S-Adenosyl-L-homocysteine + Precorrin 2 (R03194, EC 2.1.1.107). Catalysed by uroporphyrinogen III methyltransferase / synthase: cobA.
7) Precorrin 2 <=> Sirohydrochlorin. Precorrin 2 + NAD+ <=> Sirohydrochlorin + NADH + H+ (R03947, EC 1.3.1.76). Catalysed by precorrin-2 dehydrogenase: HUB94_19565.
8) Sirohydrochlorin <=> Siroheme. Reaction R02864. No gene is listed for this step.

## Tryptophan biosynthesis, chorismate => tryptophan (module M00023, partly present)
1) Chorismate <=> Anthranilate. Chorismate + Ammonia <=> Anthranilate + Pyruvate + H2O (R00985, EC 4.1.3.27). Catalysed by anthranilate synthase component I: trpE (HUB94_14060). Alternatively: Chorismate + L-Glutamine <=> Anthranilate + Pyruvate + L-Glutamate (R00986, EC 4.1.3.27). Catalysed by anthranilate synthase component I: trpE.
2) Anthranilate <=> N-(5-Phospho-D-ribosyl)anthranilate. N-(5-Phospho-D-ribosyl)anthranilate + Diphosphate <=> Anthranilate + 5-Phospho-alpha-D-ribose 1-diphosphate (R01073, EC 2.4.2.18). Catalysed by anthranilate phosphoribosyltransferase: trpD (HUB94_14065).
3) N-(5-Phospho-D-ribosyl)anthranilate <=> 1-(2-Carboxyphenylamino)-1-deoxy-D-ribulose 5-phosphate (R03509, EC 5.3.1.24). Catalysed by phosphoribosylanthranilate isomerase: HUB94_14075.
4) 1-(2-Carboxyphenylamino)-1-deoxy-D-ribulose 5-phosphate <=> Indoleglycerol phosphate. 1-(2-Carboxyphenylamino)-1-deoxy-D-ribulose 5-phosphate <=> Indoleglycerol phosphate + CO2 + H2O (R03508, EC 4.1.1.48). Catalysed by indole-3-glycerol phosphate synthase: trpC (HUB94_14070).
5) Indoleglycerol phosphate <=> L-Tryptophan. L-Serine + Indoleglycerol phosphate <=> L-Tryptophan + D-Glyceraldehyde 3-phosphate + H2O (R02722, EC 4.2.1.20). Catalysed by tryptophan synthase alpha chain: HUB94_14085; tryptophan synthase beta chain: trpB (HUB94_10875), trpB (HUB94_14080).

## Formaldehyde assimilation, serine pathway (module M00346, partly present)
1) Glycine <=> L-Serine. 5,10-Methylenetetrahydrofolate + Glycine + H2O <=> Tetrahydrofolate + L-Serine (R00945, EC 2.1.2.1). Catalysed by glycine hydroxymethyltransferase: HUB94_27395.
2) L-Serine <=> Hydroxypyruvate. Reaction R00588. No gene is listed for this step.
3) Hydroxypyruvate <=> D-Glycerate. D-Glycerate + NAD+ <=> Hydroxypyruvate + NADH + H+ (R01388, EC 1.1.1.29). Catalysed by glycerate dehydrogenase: HUB94_19430.
4) D-Glycerate <=> 2-Phospho-D-glycerate. D-Glycerate + ATP <=> 2-Phospho-D-glycerate + ADP (R08572, EC 2.7.1.165). Catalysed by glycerate 2-kinase: HUB94_03400.
5) 2-Phospho-D-glycerate <=> Phosphoenolpyruvate. Reaction R00658 (eno), as in step 9 of module M00001.
6) Phosphoenolpyruvate <=> Oxaloacetate. Orthophosphate + Oxaloacetate <=> H2O + Phosphoenolpyruvate + CO2 (R00345, EC 4.1.1.31). Catalysed by phosphoenolpyruvate carboxylase: ppc (HUB94_26075).
7) Oxaloacetate <=> (S)-Malate. Reaction R00342 (mdh), as in step 10 of module M00009.
8) (S)-Malate <=> L-Malyl-CoA. Reaction R01256. No gene is listed for this step.
9) L-Malyl-CoA <=> Glyoxylate. Reaction R00473. No gene is listed for this step.
10) Glyoxylate <=> Glycine. Reaction R00588. No gene is listed for this step.

## De novo pyrimidine biosynthesis, glutamine (+ PRPP) => UMP (module M00051, partly present)
1) L-Glutamine <=> Carbamoyl phosphate. 2 ATP + L-Glutamine + HCO3- + H2O <=> 2 ADP + Orthophosphate + L-Glutamate + Carbamoyl phosphate (R00575, EC 6.3.5.5). Catalysed by carbamoyl-phosphate synthase large subunit: carB (HUB94_01235); carbamoyl-phosphate synthase small subunit: carA (HUB94_01240).
2) Carbamoyl phosphate <=> N-Carbamoyl-L-aspartate. Carbamoyl phosphate + L-Aspartate <=> Orthophosphate + N-Carbamoyl-L-aspartate (R01397, EC 2.1.3.2). Catalysed by aspartate carbamoyltransferase catalytic subunit: HUB94_01250.
3) N-Carbamoyl-L-aspartate <=> (S)-Dihydroorotate. (S)-Dihydroorotate + H2O <=> N-Carbamoyl-L-aspartate (R01993, EC 3.5.2.3). Catalysed by dihydroorotase: HUB94_01245.
4) (S)-Dihydroorotate <=> Orotate. (S)-Dihydroorotate + Quinone <=> Orotate + Hydroquinone (R01868, EC 1.3.5.2). Catalysed by dihydroorotate dehydrogenase: HUB94_11235.
5) Orotate + 5-Phospho-alpha-D-ribose 1-diphosphate <=> Orotidine 5'-phosphate. Orotidine 5'-phosphate + Diphosphate <=> Orotate + 5-Phospho-alpha-D-ribose 1-diphosphate (R01870, EC 2.4.2.10). Catalysed by orotate phosphoribosyltransferase: HUB94_01225, pyrE (HUB94_17275).
6) Orotidine 5'-phosphate <=> UMP. Orotidine 5'-phosphate <=> UMP + CO2 (R00965, EC 4.1.1.23). Catalysed by orotidine-5'-phosphate decarboxylase: pyrF (HUB94_01230).

## Menaquinone biosynthesis, futalosine pathway (module M00930, partly present)
1) Chorismate <=> 3-[(1-Carboxyvinyl)oxy]benzoate. Chorismate <=> 3-[(1-Carboxyvinyl)oxy]benzoate + H2O (R10666, EC 4.2.1.151). Catalysed by chorismate dehydratase: HUB94_14025.
2) 3-[(1-Carboxyvinyl)oxy]benzoate <=> 6-Amino-6-deoxyfutalosine. S-Adenosyl-L-methionine + 3-[(1-Carboxyvinyl)oxy]benzoate + H2O <=> 6-Amino-6-deoxyfutalosine + L-Methionine + HCO3- (R10667, EC 2.5.1.120). Catalysed by aminodeoxyfutalosine synthase: mqnE (HUB94_21490).
3) 6-Amino-6-deoxyfutalosine <=> Futalosine. Reaction R10695. No gene is listed for this step.
4) Futalosine <=> Dehypoxanthine futalosine. Futalosine + H2O <=> Dehypoxanthine futalosine + Hypoxanthine (R08587, EC 3.2.2.26). Catalysed by futalosine hydrolase: HUB94_22220.
5) Dehypoxanthine futalosine <=> Cyclic dehypoxanthine futalosine. Dehypoxanthine futalosine + S-Adenosyl-L-methionine <=> Cyclic dehypoxanthine futalosine + 5'-Deoxyadenosine + L-Methionine (R08588, EC 1.21.98.1). Catalysed by cyclic dehypoxanthinyl futalosine synthase: mqnC (HUB94_21230).
6) Cyclic dehypoxanthine futalosine <=> 1,4-Dihydroxy-6-naphthoate. Cyclic dehypoxanthine futalosine <=> 1,4-Dihydroxy-6-naphthoate + Glycerone (R08589, EC 4.1.99.29). Catalysed by 5,8-dihydroxy-2-naphthoate synthase: HUB94_22215.

## Glucuronate degradation, glucuronate => pyruvate + glyceraldehyde-3P (module M00061, partly present)
1) D-Glucuronate <=> D-Fructuronate (R01482, EC 5.3.1.12). Catalysed by glucuronate isomerase: uxaC.
2) D-Fructuronate <=> D-Mannonate. Reaction R02454. No gene is listed for this step.
3) D-Mannonate <=> 2-Dehydro-3-deoxy-D-gluconate. D-Mannonate <=> 2-Dehydro-3-deoxy-D-gluconate + H2O (R05606, EC 4.2.1.8). Catalysed by mannonate dehydratase: HUB94_12250, uxuA (HUB94_12615).
4) 2-Dehydro-3-deoxy-D-gluconate <=> 2-Dehydro-3-deoxy-6-phospho-D-gluconate. Reaction R01541 (HUB94_19765), as in step 4 of module M00631.
5) 2-Dehydro-3-deoxy-6-phospho-D-gluconate <=> Pyruvate + D-Glyceraldehyde 3-phosphate. Reaction R05605 (HUB94_05735, HUB94_24225), as in step 5 of module M00631.

## Phenylalanine biosynthesis, chorismate => phenylpyruvate => phenylalanine (module M00024, partly present)
1) Chorismate <=> Prephenate (R01715, EC 5.4.99.5). Catalysed by chorismate mutase: aroH (HUB94_14055); chorismate mutase: HUB94_19385.
2) Prephenate <=> Phenylpyruvate. Prephenate <=> Phenylpyruvate + H2O + CO2 (R01373, EC 4.2.1.51). Catalysed by prephenate dehydratase: pheA (HUB94_15675), pheA (HUB94_19370).
3) Phenylpyruvate <=> L-Phenylalanine. L-Phenylalanine + 2-Oxoglutarate <=> Phenylpyruvate + L-Glutamate (R00694, EC 2.6.1.1, 2.6.1.9). Catalysed by aspartate aminotransferase: HUB94_17100; histidinol-phosphate aminotransferase: HUB94_14095, hisC.

## Tyrosine biosynthesis, chorismate => HPP => tyrosine (module M00025, partly present)
1) Chorismate <=> Prephenate. Reaction R01715 (aroH, HUB94_19385), as in step 1 of module M00024.
2) Prephenate <=> 3-(4-Hydroxyphenyl)pyruvate. Prephenate + NAD+ <=> 3-(4-Hydroxyphenyl)pyruvate + CO2 + NADH + H+ (R01728, EC 1.3.1.12). Catalysed by prephenate dehydrogenase: HUB94_14100.
3) 3-(4-Hydroxyphenyl)pyruvate <=> L-Tyrosine. L-Tyrosine + 2-Oxoglutarate <=> 3-(4-Hydroxyphenyl)pyruvate + L-Glutamate (R00734, EC 2.6.1.1, 2.6.1.9). Catalysed by aspartate aminotransferase: HUB94_17100; histidinol-phosphate aminotransferase: HUB94_14095, hisC.

## Methionine degradation (module M00035, partly present)
1) L-Methionine <=> S-Adenosyl-L-methionine. Reaction R00177 (HUB94_27095), as in step 1 of module M00034.
2) S-Adenosyl-L-methionine <=> S-Adenosyl-L-homocysteine. S-Adenosyl-L-methionine + DNA cytosine <=> S-Adenosyl-L-homocysteine + 5-Methylcytosine in DNA (R04858, EC 2.1.1.37). Catalysed by DNA (cytosine-5)-methyltransferase 1: HUB94_00185, HUB94_02425, HUB94_02850.
3) S-Adenosyl-L-homocysteine <=> L-Homocysteine. S-Adenosyl-L-homocysteine + H2O <=> Adenosine + L-Homocysteine (R00192, EC 3.13.2.1). Catalysed by adenosylhomocysteinase: HUB94_01445.
4) L-Serine + L-Homocysteine <=> L-Cystathionine. Reaction R01290. No gene is listed for this step.

## C1-unit interconversion, prokaryotes (module M00140, partly present)
1) Tetrahydrofolate <=> 5,10-Methylenetetrahydrofolate. Reaction R00945 (HUB94_27395), as in step 1 of module M00346.
2) 5,10-Methylenetetrahydrofolate <=> 5,10-Methenyltetrahydrofolate. 5,10-Methylenetetrahydrofolate + NADP+ <=> 5,10-Methenyltetrahydrofolate + NADPH (R01220, EC 1.5.1.5). Catalysed by methylenetetrahydrofolate dehydrogenase (NADP+) / methenyltetrahydrofolate cyclohydrolase: folD (HUB94_13540), HUB94_25275.
3) 5,10-Methenyltetrahydrofolate <=> 10-Formyltetrahydrofolate. 5,10-Methenyltetrahydrofolate + H2O <=> 10-Formyltetrahydrofolate + H+ (R01655, EC 3.5.4.9). Catalysed by methylenetetrahydrofolate dehydrogenase (NADP+) / methenyltetrahydrofolate cyclohydrolase: folD, HUB94_25275.
4) 10-Formyltetrahydrofolate <=> Tetrahydrofolate. Reaction R00943. No gene is listed for this step.

## Isoleucine biosynthesis, pyruvate => 2-oxobutanoate (module M00535, partly present)
1) Pyruvate <=> (R)-2-Methylmalate. Reaction R07399. No gene is listed for this step.
